Cardiolipin Biosynthesis CL(i-13:0/i-15:0/a-13:0/i-15:0) (SMP0057889, PW058814)

Organism: Homo sapiens
Category: Disease

Summary
Cardiolipin (CL) is an important component of the inner mitochondrial membrane where it constitutes about 20% of the total lipid composition. It is essential for the optimal function of numerous enzymes that are involved in mitochondrial energy metabolism. (Wikipedia) Cardiolipin biosynthesis occurs mainly in the mitochondria, but there also exists an alternative synthesis route for CDP-diacylglycerol that takes place in the endoplasmic reticulum. This second route may supplement this pathway. All membrane-localized enzymes are coloured dark green in the image. First, dihydroxyacetone phosphate (or glycerone phosphate) from glycolysis is used by the cytosolic enzyme glycerol-3-phosphate dehydrogenase [NAD(+)] to synthesize sn-glycerol 3-phosphate. Second, the mitochondrial outer membrane enzyme glycerol-3-phosphate acyltransferase esterifies an acyl-group to the sn-1 position of sn-glycerol 3-phosphate to form 1-acyl-sn-glycerol 3-phosphate (lysophosphatidic acid or LPA). Third, the enzyme 1-acyl-sn-glycerol-3-phosphate acyltransferase converts LPA into phosphatidic acid (PA or 1,2-diacyl-sn-glycerol 3-phosphate) by esterifying an acyl-group to the sn-2 position of the glycerol backbone. PA is then transferred to the inner mitochondrial membrane to continue cardiolipin synthesis. Fourth, magnesium-dependent phosphatidate cytidylyltransferase catalyzes the conversion of PA into CDP-diacylglycerol. Fifth, CDP-diacylglycerol--glycerol-3-phosphate 3-phosphatidyltransferase synthesizes phosphatidylglycerophosphate (PGP). Sixth, phosphatidylglycerophosphatase and protein-tyrosine phosphatase dephosphorylates PGP to form phosphatidylglycerol (PG). Last, cardiolipin synthase catalyzes the synthesis of cardiolipin by transferring a phosphatidyl group from a second CDP-diacylglycerol to PG. It requires a divalent metal cation cofactor. Newly synthesized cardiolipins undergo remodeling, a process carried out by the enzyme tafazzin. A mutated tafazzin gene disrupts this post-synthetic remodeling and causes Barth syndrome (BTHS), an X-linked human disease (PMID: 16973164). BTHS patients seem to lack acyl specificity and consequently, many potential cardiolipin species can exist (PMID: 16226238).

Reactions and transport
1. NADH + Dihydroxyacetone phosphate + Hydrogen Ion => NAD + Glycerol 3-phosphate; catalysed by Glycerol-3-phosphate dehydrogenase [NAD(+)], cytoplasmic (GPD1)
2. Isotridecanoyl-CoA + Glycerol 3-phosphate => Coenzyme A + LPA(i-13:0/0:0); catalysed by Glycerol-3-phosphate acyltransferase 1, mitochondrial (GPAM)
3. LPA(i-13:0/0:0) + Isopentadecanoyl-CoA => Coenzyme A + PA(i-13:0/i-15:0); catalysed by 1-acyl-sn-glycerol-3-phosphate acyltransferase epsilon (AGPAT5)
4. PA(i-13:0/i-15:0) + Cytidine triphosphate => CDP-DG(i-13:0/i-15:0) + Pyrophosphate; catalysed by Phosphatidate cytidylyltransferase 2 (CDS2); EC 2.7.7.41
5. CDP-DG(i-13:0/i-15:0) + Glycerol 3-phosphate => Cytidine monophosphate + PGP(i-13:0/i-15:0); catalysed by CDP-diacylglycerol--glycerol-3-phosphate 3-phosphatidyltransferase, mitochondrial (PGS1); EC 2.7.8.5
6. Water + PGP(i-13:0/i-15:0) => PG(i-13:0/i-15:0) + Phosphate; catalysed by Phosphatidylglycerophosphatase and protein-tyrosine phosphatase 1 (PTPMT1)
7. PG(i-13:0/i-15:0) + CDP-DG(a-13:0/i-15:0) => Cytidine monophosphate + CL(i-13:0/i-15:0/a-13:0/i-15:0); catalysed by Cardiolipin synthase (CRLS1)

Linked pathways
Glycolysis via Dihydroxyacetone phosphate

Proteins
Phosphatidate cytidylyltransferase 2 (CDS2, O95674); Cardiolipin synthase (CRLS1, Q9UJA2); CDP-diacylglycerol--glycerol-3-phosphate 3-phosphatidyltransferase, mitochondrial (PGS1, Q32NB8); Glycerol-3-phosphate acyltransferase 1, mitochondrial (GPAM, Q9HCL2); Glycerol-3-phosphate dehydrogenase [NAD(+)], cytoplasmic (GPD1, P21695); Phosphatidylglycerophosphatase and protein-tyrosine phosphatase 1 (PTPMT1, Q8WUK0); 1-acyl-sn-glycerol-3-phosphate acyltransferase epsilon (AGPAT5, Q9NUQ2)

Metabolites
CDP-DG(a-13:0/i-15:0); CDP-DG(i-13:0/i-15:0); CL(i-13:0/i-15:0/a-13:0/i-15:0); Coenzyme A; Cytidine monophosphate; Cytidine triphosphate; Dihydroxyacetone phosphate; Glycerol 3-phosphate; Hydrogen Ion; Isopentadecanoyl-CoA; Isotridecanoyl-CoA; LPA(i-13:0/0:0); NAD; NADH; PA(i-13:0/i-15:0); PG(i-13:0/i-15:0); PGP(i-13:0/i-15:0); Phosphate; Pyrophosphate; Water

References
PMID 16678169, PMID 21173190, PMID 22409430, PMID 18238778, PMID 16460752, PMID 24549054, PMID 7772607, PMID 14702039, PMID 17974005